Lactobacillus ruminis CAG:367 (Tjmoutinho/Lactobacillus): Reactions with no subsystem (part 2 of 3)
Organism: Ligilactobacillus ruminis CAG:367
353 reactions and 197 genes.

118. DNA replication (rxn13783_c)
   → DNA replication  (cytosol)
   Genes: (1263085_._3_._peg_._1290 or 1263085_._3_._peg_._243) and 1263085_._3_._peg_._1108 and 1263085_._3_._peg_._1208 and 1263085_._3_._peg_._1318 and 1263085_._3_._peg_._1433 and 1263085_._3_._peg_._1897 and 1263085_._3_._peg_._1898 and 1263085_._3_._peg_._230 and 1263085_._3_._peg_._231 and 1263085_._3_._peg_._259 and 1263085_._3_._peg_._493 and 1263085_._3_._peg_._499 and 1263085_._3_._peg_._832 and 1263085_._3_._peg_._901 and 1263085_._3_._peg_._903 and 1263085_._3_._peg_._904 and 1263085_._3_._peg_._907 and 1263085_._3_._peg_._908 and 1263085_._3_._peg_._980

119. ATP:guanidinoethyyl-methyl-phosphate phosphotransferase (rxn03046_c), EC 2.7.3.7
   ATP + Guanidinoethyl methyl phosphate ⇌ ADP + H+ + N'-Phosphoguanidinoethyl methyl phosphate  (cytosol)
   Genes: 1263085_._3_._peg_._1011

120. ATP:D-ribose-5-phosphate 1-phosphotransferase (rxn00771_c), EC 2.7.1.18
   ATP + H+ + ribose-5-phosphate ⇌ ADP + Ribose 1,5-bisphosphate  (cytosol)
   Genes: 1263085_._3_._peg_._1573

121. Lysophospholipase L1 (2-acylglycerophosphoethanolamine, n-C16:1) (periplasm) (rxn08807_c), EC 3.1.1.5
   H2O + 1-Acyl-sn-glycero-3-phosphoethanolamine hexadec-9-enoyl ⇌ H+ + Glycerophosphoethanolamine + hexadecenoate  (cytosol)
   Genes: 1263085_._3_._peg_._1851

122. Lysophospholipase L2 (2-acylglycerophosphoethanolamine, n-C12:0) (rxn08838_c), EC 3.1.1.5
   H2O + 2-Acyl-sn-glycero-3-phosphoethanolamine dodecanoyl ⇌ H+ + Glycerophosphoethanolamine + ddca  (cytosol)
   Genes: 1263085_._3_._peg_._1851

123. Lysophospholipase L1 (2-acylglycerophosphoethanolamine, n-C18:1) (periplasm) (rxn08809_c), EC 3.1.1.5
   H2O + L-2-Lysophosphatidylethanolamine ⇌ H+ + Glycerophosphoethanolamine + octadecenoate  (cytosol)
   Genes: 1263085_._3_._peg_._1851

124. Lysophospholipase L2 (2-acylglycerophosphoethanolamine, n-C16:0) (rxn08841_c), EC 3.1.1.5
   H2O + 2-Acyl-sn-glycero-3-phosphoethanolamine (n-C16:0) ⇌ H+ + Palmitate + Glycerophosphoethanolamine  (cytosol)
   Genes: 1263085_._3_._peg_._1851

125. Lysophospholipase L1 (2-acylglycerophosphotidate, n-C16:0) (periplasm) (rxn08799_c), EC 3.1.1.5
   H2O + 1-hexadecanoyl-sn-glycerol 3-phosphate ⇌ 2 H+ + Glycerol-3-phosphate + Palmitate  (cytosol)
   Genes: 1263085_._3_._peg_._1851

126. isopentadecanoyl-CDPdiacylglycerol:sn-glycerol-3-phosphate 3-phosphatidyltransferase (rxn10262_c), EC 2.7.8.5
   Glycerol-3-phosphate + CDP-1,2-diisopentadecanoylglycerol ⇌ CMP + Diisopentadecanoylphosphatidylglycerophosphate  (cytosol)
   Genes: 1263085_._3_._peg_._1478

127. isopentadecanoyl-Phosphatidylglycerophosphate phosphohydrolase (rxn10268_c), EC 3.1.3.27
   H2O + Diisopentadecanoylphosphatidylglycerophosphate → Phosphate + H+ + Diisopentadecanoylphosphatidylglycerol  (cytosol)
   Genes: 1263085_._3_._peg_._873

128. Lysophospholipase L2 (2-acylglycerophosphotidate, n-C12:0) (rxn08817_c), EC 3.1.1.5
   H2O + 2-dodecanoyl-sn-glycerol 3-phosphate ⇌ 2 H+ + Glycerol-3-phosphate + ddca  (cytosol)
   Genes: 1263085_._3_._peg_._1851

129. Lysophospholipase L1 (2-acylglycerophosphotidate, n-C12:0) (periplasm) (rxn08796_c), EC 3.1.1.5
   H2O + 1-dodecanoyl-sn-glycerol 3-phosphate ⇌ H+ + Glycerol-3-phosphate + ddca  (cytosol)
   Genes: 1263085_._3_._peg_._1851

130. Lysophospholipase L2 (2-acylglycerophosphotidate, n-C18:1) (rxn08823_c), EC 3.1.1.5
   H2O + 2-octadec-11-enoyl-sn-glycerol 3-phosphate ⇌ 2 H+ + Glycerol-3-phosphate + octadecenoate  (cytosol)
   Genes: 1263085_._3_._peg_._1851

131. Lysophospholipase L1 (2-acylglycerophosphotidate, n-C18:1) (periplasm) (rxn08802_c), EC 3.1.1.5
   H2O + 1-octadec-11-enoyl-sn-glycerol 3-phosphate ⇌ 2 H+ + Glycerol-3-phosphate + octadecenoate  (cytosol)
   Genes: 1263085_._3_._peg_._1851

132. anteisopentadecanoyl-CDPdiacylglycerol:sn-glycerol-3-phosphate 3-phosphatidyltransferase (rxn10263_c), EC 2.7.8.5
   Glycerol-3-phosphate + CDP-1,2-dianteisopentadecanoylglycerol ⇌ CMP + Dianteisopentadecanoylphosphatidylglycerophosphate  (cytosol)
   Genes: 1263085_._3_._peg_._1478

133. anteisopentadecanoyl-Phosphatidylglycerophosphate phosphohydrolase (rxn10269_c), EC 3.1.3.27
   H2O + Dianteisopentadecanoylphosphatidylglycerophosphate → Phosphate + H+ + Dianteisopentadecanoylphosphatidylglycerol  (cytosol)
   Genes: 1263085_._3_._peg_._873

134. Phosphatidylglycerol synthase (n-C16:0) (rxn09111_c), EC 2.7.8.5
   Glycerol-3-phosphate + CDP-1,2-dihexadecanoylglycerol ⇌ CMP + Phosphatidylglycerophosphate dihexadecanoyl  (cytosol)
   Genes: 1263085_._3_._peg_._1478

135. phosphatidylglycerol phosphate phosphatase (n-C16:0) (rxn09104_c), EC 3.1.3.27
   H2O + Phosphatidylglycerophosphate dihexadecanoyl → Phosphate + H+ + Phosphatidylglycerol dihexadecanoyl  (cytosol)
   Genes: 1263085_._3_._peg_._873

136. Phosphatidylglycerol synthase (n-C18:1) (rxn09114_c), EC 2.7.8.5
   Glycerol-3-phosphate + CDP-1,2-dioctadec-11-enoylglycerol ⇌ CMP + Phosphatidylglycerophosphate dioctadec-11-enoyl  (cytosol)
   Genes: 1263085_._3_._peg_._1478

137. phosphatidylglycerol phosphate phosphatase (n-C18:1) (rxn09107_c), EC 3.1.3.27
   H2O + Phosphatidylglycerophosphate dioctadec-11-enoyl → Phosphate + H+ + Phosphatidylglycerol dioctadec-11-enoyl  (cytosol)
   Genes: 1263085_._3_._peg_._873

138. Lysophospholipase L2 (2-acylglycerophosphotidate, n-C18:0) (rxn08822_c), EC 3.1.1.5
   H2O + 2-octadecanoyl-sn-glycerol 3-phosphate ⇌ 2 H+ + Glycerol-3-phosphate + ocdca  (cytosol)
   Genes: 1263085_._3_._peg_._1851

139. Lysophospholipase L1 (2-acylglycerophosphotidate, n-C18:0) (periplasm) (rxn08801_c), EC 3.1.1.5
   H2O + 1-octadecanoyl-sn-glycerol 3-phosphate ⇌ H+ + Glycerol-3-phosphate + ocdca  (cytosol)
   Genes: 1263085_._3_._peg_._1851

140. isohexadecanoyl-CDPdiacylglycerol:sn-glycerol-3-phosphate 3-phosphatidyltransferase (rxn10264_c), EC 2.7.8.5
   Glycerol-3-phosphate + CDP-1,2-diisohexadecanoylglycerol ⇌ CMP + Diisohexadecanoylphosphatidylglycerophosphate  (cytosol)
   Genes: 1263085_._3_._peg_._1478

141. isohexadecanoyl-Phosphatidylglycerophosphate phosphohydrolase (rxn10270_c), EC 3.1.3.27
   H2O + Diisohexadecanoylphosphatidylglycerophosphate → Phosphate + H+ + Diisohexadecanoylphosphatidylglycerol  (cytosol)
   Genes: 1263085_._3_._peg_._873

142. Lysophospholipase L2 (2-acylglycerophosphotidate, n-C16:1) (rxn08821_c), EC 3.1.1.5
   H2O + 2-hexadec-9-enoyl-sn-glycerol 3-phosphate ⇌ 2 H+ + Glycerol-3-phosphate + hexadecenoate  (cytosol)
   Genes: 1263085_._3_._peg_._1851

143. Phosphatidylglycerol synthase (n-C18:0) (rxn09113_c), EC 2.7.8.5
   Glycerol-3-phosphate + CDP-1,2-dioctadecanoylglycerol ⇌ CMP + Phosphatidylglycerophosphate dioctadecanoyl  (cytosol)
   Genes: 1263085_._3_._peg_._1478

144. phosphatidylglycerol phosphate phosphatase (n-C18:0) (rxn09106_c), EC 3.1.3.27
   H2O + Phosphatidylglycerophosphate dioctadecanoyl → Phosphate + H+ + Phosphatidylglycerol dioctadecanoyl  (cytosol)
   Genes: 1263085_._3_._peg_._873

145. Lysophospholipase L2 (2-acylglycerophosphotidate, n-C16:0) (rxn08820_c), EC 3.1.1.5
   H2O + 2-hexadecanoyl-sn-glycerol 3-phosphate ⇌ 2 H+ + Glycerol-3-phosphate + Palmitate  (cytosol)
   Genes: 1263085_._3_._peg_._1851

146. Phosphatidylglycerol synthase (n-C14:1) (rxn09110_c), EC 2.7.8.5
   Glycerol-3-phosphate + CDP-1,2-ditetradec-7-enoylglycerol ⇌ CMP + Phosphatidylglycerophosphate ditetradec-7-enoyl  (cytosol)
   Genes: 1263085_._3_._peg_._1478

147. phosphatidylglycerol phosphate phosphatase (n-C14:1) (rxn09103_c), EC 3.1.3.27
   H2O + Phosphatidylglycerophosphate ditetradec-7-enoyl → Phosphate + H+ + Phosphatidylglycerol ditetradec-7-enoyl  (cytosol)
   Genes: 1263085_._3_._peg_._873

148. Lysophospholipase L2 (2-acylglycerophosphotidate, n-C14:0) (rxn08818_c), EC 3.1.1.5
   H2O + 2-tetradecanoyl-sn-glycerol 3-phosphate ⇌ 2 H+ + Glycerol-3-phosphate + Myristic acid  (cytosol)
   Genes: 1263085_._3_._peg_._1851

149. Phosphatidylglycerol synthase (n-C14:0) (rxn09109_c), EC 2.7.8.5
   Glycerol-3-phosphate + CDP-1,2-ditetradecanoylglycerol ⇌ CMP + Phosphatidylglycerophosphate ditetradecanoyl  (cytosol)
   Genes: 1263085_._3_._peg_._1478

150. phosphatidylglycerol phosphate phosphatase (n-C14:0) (rxn09102_c), EC 3.1.3.27
   H2O + Phosphatidylglycerophosphate ditetradecanoyl → Phosphate + H+ + Phosphatidylglycerol ditetradecanoyl  (cytosol)
   Genes: 1263085_._3_._peg_._873

151. Lysophospholipase L1 (2-acylglycerophosphotidate, n-C16:1) (periplasm) (rxn08800_c), EC 3.1.1.5
   H2O + 1-hexadec-9-enoyl-sn-glycerol 3-phosphate ⇌ 2 H+ + Glycerol-3-phosphate + hexadecenoate  (cytosol)
   Genes: 1263085_._3_._peg_._1851

152. isotetradecanoyl-CDPdiacylglycerol:sn-glycerol-3-phosphate 3-phosphatidyltransferase (rxn10261_c), EC 2.7.8.5
   Glycerol-3-phosphate + CDP-1,2-diisotetradecanoylglycerol ⇌ CMP + Diisotetradecanoylphosphatidylglycerophosphate  (cytosol)
   Genes: 1263085_._3_._peg_._1478

153. isotetradecanoyl-Phosphatidylglycerophosphate phosphohydrolase (rxn10267_c), EC 3.1.3.27
   H2O + Diisotetradecanoylphosphatidylglycerophosphate → Phosphate + H+ + Diisotetradecanoylphosphatidylglycerol  (cytosol)
   Genes: 1263085_._3_._peg_._873

154. Lysophospholipase L1 (2-acylglycerophosphotidate, n-C14:0) (periplasm) (rxn08797_c), EC 3.1.1.5
   H2O + 1-tetradecanoyl-sn-glycerol 3-phosphate ⇌ H+ + Glycerol-3-phosphate + Myristic acid  (cytosol)
   Genes: 1263085_._3_._peg_._1851

155. Phosphatidylglycerol synthase (n-C12:0) (rxn09108_c), EC 2.7.8.5
   Glycerol-3-phosphate + CDP-1,2-didodecanoylglycerol ⇌ CMP + Phosphatidylglycerophosphate didodecanoyl  (cytosol)
   Genes: 1263085_._3_._peg_._1478

156. phosphatidylglycerol phosphate phosphatase (n-C14:0) (rxn09101_c), EC 3.1.3.27
   H2O + Phosphatidylglycerophosphate didodecanoyl → Phosphate + H+ + Phosphatidylglycerol didodecanoyl  (cytosol)
   Genes: 1263085_._3_._peg_._873

157. Phosphatidylglycerol synthase (n-C16:1) (rxn09112_c), EC 2.7.8.5
   Glycerol-3-phosphate + CDP-1,2-dihexadec-9-enoylglycerol ⇌ CMP + Phosphatidylglycerophosphate dihexadec-9-enoyl  (cytosol)
   Genes: 1263085_._3_._peg_._1478

158. phosphatidylglycerol phosphate phosphatase (n-C16:1) (rxn09105_c), EC 3.1.3.27
   H2O + Phosphatidylglycerophosphate dihexadec-9-enoyl → Phosphate + H+ + Phosphatidylglycerol dihexadec-9-enoyl  (cytosol)
   Genes: 1263085_._3_._peg_._873

159. Lysophospholipase L2 (2-acylglycerophosphoethanolamine, n-C14:0) (rxn08839_c), EC 3.1.1.5
   H2O + 2-Acyl-sn-glycero-3-phosphoethanolamine tetradecanoyl ⇌ H+ + Glycerophosphoethanolamine + Myristic acid  (cytosol)
   Genes: 1263085_._3_._peg_._1851

160. Lysophospholipase L2 (2-acylglycerophosphoethanolamine, n-C18:1) (rxn08844_c), EC 3.1.1.5
   H2O + 2-Acyl-sn-glycero-3-phosphoethanolamine octadec-11-enoyl ⇌ H+ + Glycerophosphoethanolamine + octadecenoate  (cytosol)
   Genes: 1263085_._3_._peg_._1851

161. Lysophospholipase L2 (2-acylglycerophosphoethanolamine, n-C18:0) (rxn08843_c), EC 3.1.1.5
   H2O + 2-Acyl-sn-glycero-3-phosphoethanolamine (n-C18:0) ⇌ H+ + Glycerophosphoethanolamine + ocdca  (cytosol)
   Genes: 1263085_._3_._peg_._1851

162. Lysophospholipase L1 (2-acylglycerophosphoethanolamine, n-C14:0) (periplasm) (rxn08804_c), EC 3.1.1.5
   H2O + 1-Acyl-sn-glycero-3-phosphoethanolamine tetradecanoyl ⇌ H+ + Glycerophosphoethanolamine + Myristic acid  (cytosol)
   Genes: 1263085_._3_._peg_._1851

163. Lysophospholipase L1 (2-acylglycerophosphoethanolamine, n-C12:0) (periplasm) (rxn08803_c), EC 3.1.1.5
   H2O + 1-Acyl-sn-glycero-3-phosphoethanolamine dodecanoyl ⇌ H+ + Glycerophosphoethanolamine + ddca  (cytosol)
   Genes: 1263085_._3_._peg_._1851

164. Lysophospholipase L1 (2-acylglycerophosphoethanolamine, n-C16:0) (periplasm) (rxn08806_c), EC 3.1.1.5
   H2O + 1-Acyl-sn-glycero-3-phosphoethanolamine hexadecanoyl ⇌ H+ + Palmitate + Glycerophosphoethanolamine  (cytosol)
   Genes: 1263085_._3_._peg_._1851

165. Lysophospholipase L1 (2-acylglycerophosphoglycerol, n-C16:0) (periplasm) (rxn08813_c), EC 3.1.1.5
   H2O + 1-Acyl-sn-glycero-3-phosphoglycerol hexadecanoyl ⇌ H+ + Palmitate + Glycerophosphoglycerol  (cytosol)
   Genes: 1263085_._3_._peg_._1851

166. Lysophospholipase L2 (2-acylglycerophosphoglycerol, n-C16:0) (rxn08848_c), EC 3.1.1.5
   H2O + 2-Acyl-sn-glycero-3-phosphoglycerol hexadecanoyl ⇌ H+ + Palmitate + Glycerophosphoglycerol  (cytosol)
   Genes: 1263085_._3_._peg_._1851

167. Glycerophosphodiester phosphodiesterase (Glycerophosphoglycerol) (rxn08669_c), EC 3.1.4.46
   H2O + Glycerophosphoglycerol → H+ + Glycerol-3-phosphate + Glycerol  (cytosol)
   Genes: 1263085_._3_._peg_._1000 or 1263085_._3_._peg_._1007

168. Lysophospholipase L1 (2-acylglycerophosphoglycerol, n-C16:1) (periplasm) (rxn08814_c), EC 3.1.1.5
   H2O + 1-Acyl-sn-glycero-3-phosphoglycerol hexadec-9-enoyl ⇌ H+ + Glycerophosphoglycerol + hexadecenoate  (cytosol)
   Genes: 1263085_._3_._peg_._1851

169. Lysophospholipase L2 (2-acylglycerophosphoglycerol, n-C12:0) (rxn08845_c), EC 3.1.1.5
   H2O + 2-Acyl-sn-glycero-3-phosphoglycerol dodecanoyl ⇌ H+ + ddca + Glycerophosphoglycerol  (cytosol)
   Genes: 1263085_._3_._peg_._1851

170. Lysophospholipase L1 (2-acylglycerophosphoglycerol, n-C12:0) (periplasm) (rxn08810_c), EC 3.1.1.5
   H2O + 1-Acyl-sn-glycero-3-phosphoglycerol dodecanoyl ⇌ H+ + ddca + Glycerophosphoglycerol  (cytosol)
   Genes: 1263085_._3_._peg_._1851

171. Lysophospholipase L1 (2-acylglycerophosphoglycerol, n-C18:0) (periplasm) (rxn08815_c), EC 3.1.1.5
   H2O + 1-Acyl-sn-glycero-3-phosphoglycerol octadecanoyl ⇌ H+ + ocdca + Glycerophosphoglycerol  (cytosol)
   Genes: 1263085_._3_._peg_._1851

172. Lysophospholipase L2 (2-acylglycerophosphoglycerol, n-C18:0) (rxn08850_c), EC 3.1.1.5
   H2O + 2-Acyl-sn-glycero-3-phosphoglycerol octadecanoyl ⇌ H+ + ocdca + Glycerophosphoglycerol  (cytosol)
   Genes: 1263085_._3_._peg_._1851

173. Phospholipase A1 (phosphatidate, n-C18:0) (periplasm) (rxn09128_c), EC 3.1.1.32
   H+ + ocdca + 2-octadecanoyl-sn-glycerol 3-phosphate → H2O + 1,2-dioctadecanoyl-sn-glycerol 3-phosphate  (cytosol)

174. CDP-diacylglycerol synthetase (n-C18:0) (rxn08311_c), EC 2.7.7.41
   CTP + 1,2-dioctadecanoyl-sn-glycerol 3-phosphate ⇌ PPi + H+ + CDP-1,2-dioctadecanoylglycerol  (cytosol)
   Genes: 1263085_._3_._peg_._826

175. Phosphatidylserine syntase (n-C18:0) (rxn09210_c), EC 2.7.8.8
   L-Serine + CDP-1,2-dioctadecanoylglycerol → CMP + 2 H+ + phosphatidylserine dioctadecanoyl  (cytosol)
   Genes: 1263085_._3_._peg_._1492

176. Phosphatidylserine decarboxylase (n-C18:0) (rxn09202_c), EC 4.1.1.65
   2 H+ + phosphatidylserine dioctadecanoyl ⇌ CO2 + phosphatidylethanolamine dioctadecanoyl  (cytosol)
   Genes: 1263085_._3_._peg_._1491

177. diacylglycerol kinase (n-C18:0) (rxn08299_c), EC 2.7.1.107
   ATP + 1,2-Diacyl-sn-glycerol dioctadecanoyl ⇌ ADP + 1,2-dioctadecanoyl-sn-glycerol 3-phosphate  (cytosol)
   Genes: 1263085_._3_._peg_._562

178. Lysophospholipase L1 (2-acylglycerophosphoglycerol, n-C14:1) (periplasm) (rxn08812_c), EC 3.1.1.5
   H2O + 1-Acyl-sn-glycero-3-phosphoglycerol tetradec-7-enoyl ⇌ H+ + Glycerophosphoglycerol + tetradecenoate  (cytosol)
   Genes: 1263085_._3_._peg_._1851

179. Lysophospholipase L2 (2-acylglycerophosphoglycerol, n-C14:0) (rxn08846_c), EC 3.1.1.5
   H2O + 2-Acyl-sn-glycero-3-phosphoglycerol tetradecanoyl ⇌ H+ + Glycerophosphoglycerol + Myristic acid  (cytosol)
   Genes: 1263085_._3_._peg_._1851

180. Lysophospholipase L2 (2-acylglycerophosphoglycerol, n-C18:1) (rxn08851_c), EC 3.1.1.5
   H2O + 2-Acyl-sn-glycero-3-phosphoglycerol octadec-11-enoyl ⇌ H+ + Glycerophosphoglycerol + octadecenoate  (cytosol)
   Genes: 1263085_._3_._peg_._1851

181. Lysophospholipase L1 (2-acylglycerophosphoglycerol, n-C14:0) (periplasm) (rxn08811_c), EC 3.1.1.5
   H2O + 1-Acyl-sn-glycero-3-phosphoglycerol tetradecanoyl ⇌ H+ + Glycerophosphoglycerol + Myristic acid  (cytosol)
   Genes: 1263085_._3_._peg_._1851

182. Lysophospholipase L1 (2-acylglycerophosphoglycerol, n-C18:1) (periplasm) (rxn08816_c), EC 3.1.1.5
   H2O + 1-Acyl-sn-glycero-3-phosphoglycerol octadec-11-enoyl ⇌ H+ + Glycerophosphoglycerol + octadecenoate  (cytosol)
   Genes: 1263085_._3_._peg_._1851

183. Lysophospholipase L2 (2-acylglycerophosphoglycerol, n-C16:1) (rxn08849_c), EC 3.1.1.5
   H2O + 2-Acyl-sn-glycero-3-phosphoglycerol hexadec-9-enoyl ⇌ H+ + Glycerophosphoglycerol + hexadecenoate  (cytosol)
   Genes: 1263085_._3_._peg_._1851

184. Lysophospholipase L2 (2-acylglycerophosphoethanolamine, n-C16:1) (rxn08842_c), EC 3.1.1.5
   H2O + 2-Acyl-sn-glycero-3-phosphoethanolamine hexadec-9-enoyl ⇌ H+ + Glycerophosphoethanolamine + hexadecenoate  (cytosol)
   Genes: 1263085_._3_._peg_._1851

185. Lysophospholipase L1 (2-acylglycerophosphoethanolamine, n-C14:1) (periplasm) (rxn08805_c), EC 3.1.1.5
   H2O + 1-Acyl-sn-glycero-3-phosphoethanolamine tetradec-7-enoyl ⇌ H+ + Glycerophosphoethanolamine + tetradecenoate  (cytosol)
   Genes: 1263085_._3_._peg_._1851

186. rxn03463 (rxn03463_c), EC 2.4.99.8
   CMP-N-acetylneuraminate + GT1a ⇌ CMP + H+ + GQ1  (cytosol)
   Genes: 1263085_._3_._peg_._802

187. Acylneuraminyl hydrolase (rxn03465_c), EC 3.2.1.18
   Neu5Ac + GT1b ⇌ H2O + GQ1  (cytosol)
   Genes: 1263085_._3_._peg_._1375

188. Lactose galactohydrolase (rxn00816_c), EC 3.2.1.108, 3.2.1.23
   H2O + LACT ⇌ D-Glucose + Galactose  (cytosol)
   Genes: (1263085_._3_._peg_._1362 or 1263085_._3_._peg_._593) or (1263085_._3_._peg_._1362 or 1263085_._3_._peg_._593)

189. Maltodextrin glucosidase (maltopentaose) (rxn08934_c)
   H2O + Maltopentaose ⇌ D-Glucose + Maltotetraose  (cytosol)
   Genes: 1263085_._3_._peg_._638

190. Maltodextrin glucosidase (maltohexaose) (rxn08935_c)
   H2O + Maltohexaose ⇌ D-Glucose + Maltopentaose  (cytosol)
   Genes: 1263085_._3_._peg_._638

191. Maltodextrin glucosidase (maltotetraose) (rxn08933_c)
   H2O + Maltotetraose ⇌ D-Glucose + Amylotriose  (cytosol)
   Genes: 1263085_._3_._peg_._638

192. D-glucose aldose-ketose-isomerase (rxn00223_c), EC 5.3.1.5
   D-Glucose ⇌ D-Fructose  (cytosol)
   Genes: 1263085_._3_._peg_._648

193. ATP:D-fructose 6-phosphotransferase (rxn00547_c), EC 2.7.1.1, 2.7.1.4
   ATP + D-Fructose ⇌ ADP + H+ + D-fructose-6-phosphate  (cytosol)
   Genes: 1263085_._3_._peg_._261

194. ITP:D-fructose-6-phosphate 1-phosphotransferase (rxn00557_c), EC 2.7.1.11
   ITP + D-fructose-6-phosphate ⇌ H+ + IDP + D-fructose-1,6-bisphosphate  (cytosol)
   Genes: 1263085_._3_._peg_._107 or 1263085_._3_._peg_._1502

195. UTP:D-fructose-6-phosphate 1-phosphotransferase (rxn00556_c), EC 2.7.1.11
   UTP + D-fructose-6-phosphate ⇌ UDP + H+ + D-fructose-1,6-bisphosphate  (cytosol)
   Genes: 1263085_._3_._peg_._107 or 1263085_._3_._peg_._1502

196. ADP:D-fructose-6-phosphate 1-phosphotransferase (rxn04043_c), EC 2.7.1.146
   ADP + D-fructose-6-phosphate ⇌ AMP + 2 H+ + D-fructose-1,6-bisphosphate  (cytosol)
   Genes: 1263085_._3_._peg_._394

197. CTP:D-fructose-6-phosphate 1-phosphotransferase (rxn00554_c), EC 2.7.1.11
   CTP + D-fructose-6-phosphate ⇌ H+ + CDP + D-fructose-1,6-bisphosphate  (cytosol)
   Genes: 1263085_._3_._peg_._107 or 1263085_._3_._peg_._1502

198. D-mannose-6-phosphate aldose-ketose-isomerase (rxn00559_c), EC 5.3.1.8
   D-mannose-6-phosphate ⇌ D-fructose-6-phosphate  (cytosol)
   Genes: 1263085_._3_._peg_._1570

199. D-glucose-6-phosphate aldose-ketose-isomerase (rxn00558_c), EC 5.3.1.9
   D-glucose-6-phosphate ⇌ D-fructose-6-phosphate  (cytosol)
   Genes: 1263085_._3_._peg_._648

200. Maltodextrin glucosidase (maltoheptaose) (rxn08936_c)
   H2O + Maltoheptaose ⇌ D-Glucose + Maltohexaose  (cytosol)
   Genes: 1263085_._3_._peg_._638

201. beta-glucosidase (methyl-alpha-D-glucoside) (rxn09978_c), EC 3.2.1.21
   H2O + alpha-Methyl-D-glucoside ⇌ D-Glucose + Methanol  (cytosol)
   Genes: 1263085_._3_._peg_._1375

202. beta-glucosidase (rxn09979_c), EC 3.2.1.21
   H2O + beta-Methylglucoside ⇌ D-Glucose + Methanol  (cytosol)
   Genes: 1263085_._3_._peg_._1375

203. Gal-beta1->3GalNAc-beta1->4Gal-beta1->4Glc-beta1->1'Cer galactohydrolase (rxn03462_c), EC 3.2.1.23
   H2O + GA1 ⇌ Galactose + GA2  (cytosol)
   Genes: 1263085_._3_._peg_._1362 or 1263085_._3_._peg_._593

204. rxn06752 (rxn06752_c), EC 3.2.1.18
   H2O + GM2 ⇌ Neu5Ac + GA2  (cytosol)
   Genes: 1263085_._3_._peg_._1375

205. rxn06394 (rxn06394_c), EC 3.2.1.18
   Neu5Ac + LacCer ⇌ H2O + GM3  (cytosol)
   Genes: 1263085_._3_._peg_._1375

206. rxn03467 (rxn03467_c), EC 3.2.1.18
   H2O + GT1b ⇌ Neu5Ac + GD1b  (cytosol)
   Genes: 1263085_._3_._peg_._1375

207. rxn06760 (rxn06760_c), EC 3.2.1.18
   Neu5Ac + GM1 ⇌ H2O + GD1a  (cytosol)
   Genes: 1263085_._3_._peg_._1375

208. rxn03185 (rxn03185_c), EC 2.4.99.8
   CMP-N-acetylneuraminate + GD1a ⇌ CMP + H+ + GT1b  (cytosol)
   Genes: 1263085_._3_._peg_._802

209. rxn06759 (rxn06759_c), EC 2.4.99.8
   CMP-N-acetylneuraminate + GM1 ⇌ CMP + H+ + GD1b  (cytosol)
   Genes: 1263085_._3_._peg_._802

210. ATP:nucleoside-phosphate phosphotransferase (rxn05814_c), EC 2.7.4.4
   ATP + Nucleoside phosphate ⇌ ADP + NDP  (cytosol)
   Genes: 1263085_._3_._peg_._1138

211. myristoyl-lipoteichoic acid synthesis (n=24), unlinked, D-alanine substituted (rxn10317_c)
   24 ATP + 24 D-Alanine + Myristoyllipoteichoic acid (n=24), linked, unsubstituted → 24 PPi + 24 AMP + 50 H+ + Myristoyllipoteichoic acid (n=24), linked, D-alanine substituted  (cytosol)
   Genes: 1263085_._3_._peg_._371

212. diacylglycerol kinase (n-C14:1) (rxn08296_c), EC 2.7.1.107
   ATP + 1,2-Diacyl-sn-glycerol ditetradec-7-enoyl ⇌ ADP + 1,2-ditetradec-7-enoyl-sn-glycerol 3-phosphate  (cytosol)
   Genes: 1263085_._3_._peg_._562

213. CDP-diacylglycerol synthetase (n-C14:1) (rxn08308_c), EC 2.7.7.41
   CTP + 1,2-ditetradec-7-enoyl-sn-glycerol 3-phosphate ⇌ PPi + H+ + CDP-1,2-ditetradec-7-enoylglycerol  (cytosol)
   Genes: 1263085_._3_._peg_._826

214. Phosphatidylserine syntase (n-C14:1) (rxn09207_c), EC 2.7.8.8
   L-Serine + CDP-1,2-ditetradec-7-enoylglycerol → CMP + 2 H+ + phosphatidylserine ditetradec-7-enoyl  (cytosol)
   Genes: 1263085_._3_._peg_._1492

215. Phosphatidylserine decarboxylase (n-C14:1) (rxn09199_c), EC 4.1.1.65
   2 H+ + phosphatidylserine ditetradec-7-enoyl ⇌ CO2 + phosphatidylethanolamine ditetradec-7-enoyl  (cytosol)
   Genes: 1263085_._3_._peg_._1491

216. O3-acetyl-L-serine:thiosulfate 2-amino-2-carboxyethyltransferase (reducing, L-cysteine-forming) (rxn05733_c), EC 2.5.1.47, 2.5.1.49
   H2S2O3 + O-Acetyl-L-serine + trdrd → Acetate + H+ + Sulfite + L-Cysteine + trdox  (cytosol)
   Genes: 1263085_._3_._peg_._1778

217. rxn02687 (rxn02687_c), EC 1.1.1.379, 1.2.1.-
   NAD + (R)-Mandelate ⇌ NADH + H+ + Benzoylformate  (cytosol)
   Genes: 1263085_._3_._peg_._1532

218. ATP:sedoheptulose 1-phosphotransferase (rxn02703_c), EC 2.7.1.3
   ATP + Volemulose ⇌ ADP + Sedoheptulose 1-phosphate  (cytosol)
   Genes: 1263085_._3_._peg_._290

219. reduced-riboflavin:NAD+ oxidoreductase (rxn08521_c), EC 1.5.1.30, 1.5.1.41
   NADH + 2 H+ + Riboflavin ⇌ NAD + Reduced riboflavin  (cytosol)
   Genes: 1263085_._3_._peg_._799

220. NAD kinase (dTTP) (rxn10060_c), EC 2.7.1.23
   NAD + TTP ⇌ NADP + H+ + dTDP  (cytosol)
   Genes: 1263085_._3_._peg_._1459

221. methionyl aminopeptidase (rxn12638_c)
   H2O + gly-pro-L → Glycine + L-Proline  (cytosol)
   Genes: 1263085_._3_._peg_._2093 or 1263085_._3_._peg_._795

222. lactate oxidation (rxn08792_c), EC 1.1.2.3
   L-Lactate + Ubiquinone-8 → Pyruvate + Ubiquinol-8  (cytosol)
   Genes: 1263085_._3_._peg_._780 or 1263085_._3_._peg_._881

223. isopentadecanoyl-Diacylglycerol kinase (rxn10256_c), EC 2.7.1.107
   ATP + 1,2-Diisopentadecanoyl-sn-glycerol ⇌ ADP + 1,2-diisopentadecanoyl-sn-glycerol 3-phosphate  (cytosol)
   Genes: 1263085_._3_._peg_._562

224. isopentadecanoyl-phosphatidate cytidylyltransferase (rxn10223_c), EC 2.7.7.41
   CTP + 1,2-diisopentadecanoyl-sn-glycerol 3-phosphate ⇌ PPi + H+ + CDP-1,2-diisopentadecanoylglycerol  (cytosol)
   Genes: 1263085_._3_._peg_._826

225. isopentadecanoyl-CDPdiacylglycerol-serine O-phosphatidyltransferase (rxn10229_c), EC 2.7.8.8
   L-Serine + CDP-1,2-diisopentadecanoylglycerol → CMP + 2 H+ + Diisopentadecanoylphosphatidylserine  (cytosol)
   Genes: 1263085_._3_._peg_._1492

226. isopentadecanoyl-phosphatidylserine decarboxylase (rxn10235_c), EC 4.1.1.65
   2 H+ + Diisopentadecanoylphosphatidylserine ⇌ CO2 + Diisopentadecanoylphosphatidylethanolamine  (cytosol)
   Genes: 1263085_._3_._peg_._1491

227. Biuret amidohydrolase (rxn03848_c), EC 3.5.1.84
   H2O + H+ + Biuret ⇌ CO2 + NH3 + Urea  (cytosol)
   Genes: 1263085_._3_._peg_._1093 or 1263085_._3_._peg_._336

228. D-ribose aldose-ketose-isomerase (rxn00798_c), EC 5.3.1.20
   D-Ribose ⇌ D-Ribulose  (cytosol)
   Genes: 1263085_._3_._peg_._1487

229. diacylglycerol kinase (n-C18:1) (rxn08300_c), EC 2.7.1.107
   ATP + 1,2-Diacyl-sn-glycerol dioctadec-11-enoyl ⇌ ADP + 1,2-dioctadec-11-enoyl-sn-glycerol 3-phosphate  (cytosol)
   Genes: 1263085_._3_._peg_._562

230. CDP-diacylglycerol synthetase (n-C18:1) (rxn08312_c), EC 2.7.7.41
   CTP + 1,2-dioctadec-11-enoyl-sn-glycerol 3-phosphate ⇌ PPi + H+ + CDP-1,2-dioctadec-11-enoylglycerol  (cytosol)
   Genes: 1263085_._3_._peg_._826

231. Phosphatidylserine syntase (n-C18:1) (rxn09211_c), EC 2.7.8.8
   L-Serine + CDP-1,2-dioctadec-11-enoylglycerol → CMP + 2 H+ + phosphatidylserine dioctadec-11-enoyl  (cytosol)
   Genes: 1263085_._3_._peg_._1492

232. Phosphatidylserine decarboxylase (n-C18:1) (rxn09203_c), EC 4.1.1.65
   2 H+ + phosphatidylserine dioctadec-11-enoyl ⇌ CO2 + phosphatidylethanolamine dioctadec-11-enoyl  (cytosol)
   Genes: 1263085_._3_._peg_._1491

233. diacylglycerol kinase (n-C16:0) (rxn08297_c), EC 2.7.1.107
   ATP + 1,2-Diacyl-sn-glycerol dihexadecanoyl ⇌ ADP + 1,2-dihexadecanoyl-sn-glycerol 3-phosphate  (cytosol)
   Genes: 1263085_._3_._peg_._562

234. CDP-diacylglycerol synthetase (n-C16:0) (rxn08309_c), EC 2.7.7.41
   CTP + 1,2-dihexadecanoyl-sn-glycerol 3-phosphate ⇌ PPi + H+ + CDP-1,2-dihexadecanoylglycerol  (cytosol)
   Genes: 1263085_._3_._peg_._826

235. Phosphatidylserine syntase (n-C16:0) (rxn09208_c), EC 2.7.8.8
   L-Serine + CDP-1,2-dihexadecanoylglycerol → CMP + 2 H+ + phosphatidylserine dihexadecanoyl  (cytosol)
   Genes: 1263085_._3_._peg_._1492

236. Phosphatidylserine decarboxylase (n-C16:0) (rxn09200_c), EC 4.1.1.65
   2 H+ + phosphatidylserine dihexadecanoyl ⇌ CO2 + phosphatidylethanolamine dihexadecanoyl  (cytosol)
   Genes: 1263085_._3_._peg_._1491

237. isopentadecanoyl-lipoteichoic acid synthesis (n=24), unlinked, D-alanine substituted (rxn10322_c)
   24 ATP + 24 D-Alanine + Isopentadecanoyllipoteichoic acid (n=24), linked, unsubstituted → 24 PPi + 24 AMP + 48 H+ + Isopentadecanoyllipoteichoic acid (n=24), linked, D-alanine substituted  (cytosol)
   Genes: 1263085_._3_._peg_._371

238. 14-methyl-trans-pentadec-2-enoyl-ACP:NAD+ oxidoreductase (A-specific) (rxn05450_c), EC 1.3.1.0
   NADH + H+ + 14-methyl-trans-pentadec-2-enoyl-ACP → NAD + 14-methyl-pentadecanoyl-ACP  (cytosol)
   Genes: 1263085_._3_._peg_._579

239. Undecaprenyl-diphospho-N-acetylmuramoyl-(N-acetylglucosamine)- (rxn03406_c), EC 6.3.1.2
   ATP + NH3 + Undecaprenyl-diphospho-N-acetylmuramoyl-(N-acetylglucosamine)-L-alanyl-D-glutamyl-L-lysyl-D-alanyl-D-alanine → ADP + Phosphate + H+ + Undecaprenyl-diphospho-N-acetylmuramoyl-(N-acetylglucosamine)-L-alanyl-D-glutaminyl-L-lysyl-D-alanyl-D-alanine  (cytosol)
   Genes: 1263085_._3_._peg_._1135

240. 10-methyl-trans-undec-2-enoyl-ACP:NAD+ oxidoreductase (A-specific) (rxn05448_c), EC 1.3.1.0
   NADH + H+ + 10-methyl-trans-undec-2-enoyl-ACP → NAD + 10-methyl-undecanoyl-ACP  (cytosol)
   Genes: 1263085_._3_._peg_._579

241. 10-methyl-undecanoyl-ACP:malonyl-[acyl-carrier-protein] C-acyltransferase (decarboxylating) (rxn05425_c), EC 2.3.1.0
   Malonyl-acyl-carrierprotein- + 10-methyl-undecanoyl-ACP → CO2 + ACP + 12-methyl-3-oxo-tridecanoyl-ACP  (cytosol)
   Genes: (1263085_._3_._peg_._1285 or 1263085_._3_._peg_._589) and 1263085_._3_._peg_._585